One subsystem of KBase model GCF_001190755.1, a genome-scale metabolic model of Campylobacter ureolyticus RIGS 9880: 7 reactions and 4 genes.
The model file names no subsystems; reactions are grouped by the subsystem or pathway that their identifiers have in BiGG, VMH, KEGG or MetaCyc, so a group may be only a fragment of its pathway.

1. Undecaprenyl-diphosphate phosphohydrolase, EC 3.6.1.27
   H2O + Bactoprenyl diphosphate -> Phosphate + 2 H+ + Undecaprenylphosphate  (cytosol)
   Genes: CUREO_RS06610

2. UDPMurAc(oyl-L-Ala-D-gamma-Glu-L-Lys-D-Ala-D-Ala):undecaprenyl-phosphate phospho-N-acetylmuramoyl-pentapeptide-transferase, EC 2.7.8.13
   Undecaprenylphosphate + UDPMurAc(oyl-L-Ala-D-gamma-Glu-L-Lys-D-Ala-D-Ala) <-> UMP + MurAc(oyl-L-Ala-D-gamma-Glu-L-Lys-D-Ala-D-Ala)-diphospho- undecaprenol  (cytosol)
   Genes: CUREO_RS07720

3. UDP-N-acetylmuramoyl-L-alanyl-gamma-D-glutamyl-meso-2,6-diaminopimeloyl-D-alanyl-D-alanine:undecaprenyl-phosphate phospho-N-acetylmuramoyl-pentapeptide-transferase, EC 2.7.8.13
   Undecaprenylphosphate + UDP-N-acetylmuramoyl-L-alanyl-D-glutamyl-6-carboxy-L-lysyl-D-alanyl- D-alanine <-> UMP + Undecaprenyl-diphospho-N-acetylmuramoyl-L-alanyl-D-glutamyl-meso-2-6-diaminopimeloyl-D-alanyl-D-alanine  (cytosol)
   Genes: CUREO_RS07720

4. UDP-N-acetyl-D-glucosamine:undecaprenyl-diphospho-N-acetylmuramoyl-L-alanyl-gamma-D-glutamyl-meso-2,6-diaminopimeloyl-D-alanyl-D-alanine 4-beta-N-acetylglucosaminlytransferase, EC 2.4.1.227
   UDP-N-acetylglucosamine + Undecaprenyl-diphospho-N-acetylmuramoyl-L-alanyl-D-glutamyl-meso-2-6-diaminopimeloyl-D-alanyl-D-alanine <-> UDP + Undecaprenyl-diphospho-N-acetylmuramoyl--N-acetylglucosamine-L-ala-D-glu-meso-2-6-diaminopimeloyl-D-ala-D-ala  (cytosol)
   Genes: CUREO_RS03695

5. Undecaprenyl-diphospho-N-acetylmuramoyl-(N-acetylglucosamine)-, EC 6.3.1.2
   ATP + NH3 + Undecaprenyl-diphospho-N-acetylmuramoyl--N-acetylglucosamine-L-ala-D-glu-meso-2-6-diaminopimeloyl-D-ala-D-ala -> ADP + Phosphate + H+ + Undecaprenyl-diphospho-N-acetylmuramoyl-(N-acetylglucosamine)-L-alanyl-D-glutaminyl-meso-2,6-diaminopimeloyl-D-alanyl-D-alanine  (cytosol)
   Genes: CUREO_RS01850

6. UDP-N-acetyl-D-glucosamine:N-acetyl-alpha-D-muramyl(oyl-L-Ala-gamma-D-Glu-L-Lys-D-Ala-D-Ala)-diphosphoundecaprenol 4-beta-N-acetylglucosaminlytransferase, EC 2.4.1.227
   UDP-N-acetylglucosamine + MurAc(oyl-L-Ala-D-gamma-Glu-L-Lys-D-Ala-D-Ala)-diphospho- undecaprenol <-> UDP + Undecaprenyl-diphospho-N-acetylmuramoyl-(N-acetylglucosamine)-L-alanyl-gamma-D-glutamyl-L-lysyl-D-alanyl-D-alanine  (cytosol)
   Genes: CUREO_RS03695

7. Undecaprenyl-diphospho-N-acetylmuramoyl-(N-acetylglucosamine)-L-alanyl-gamma-D-glutamyl-L-lysyl-D-alanyl-D-alanine:ammonia ligase (ADP-forming), EC 6.3.5.-
   ATP + NH3 + Undecaprenyl-diphospho-N-acetylmuramoyl-(N-acetylglucosamine)-L-alanyl-gamma-D-glutamyl-L-lysyl-D-alanyl-D-alanine -> ADP + Phosphate + H+ + Undecaprenyl-diphospho-N-acetylmuramoyl-(N-acetylglucosamine)-L-alanyl-D-isoglutaminyl-L-lysyl-D-alanyl-D-alanine  (cytosol)
   Genes: CUREO_RS01850

Genes: CUREO_RS03695, CUREO_RS07720, CUREO_RS01850, CUREO_RS06610

Subsystem: Peptidoglycan biosynthesis